Nucleotide Salvage Pathway in an organism or community that the file does not name
Subsystem of F_ich_giusi (klamt-lab/SACA_calculations), a genome-scale metabolic model of an organism or community that the file does not name. It holds 20 reactions and 10 genes.
The model file names no subsystems; reactions are grouped by the subsystem or pathway that their identifiers have in BiGG, VMH, KEGG or MetaCyc, so a group may be only a fragment of its pathway.

1. Ribonucleoside-diphosphate reductase (ADP), EC 1.17.4.1
   ADP + Reduced thioredoxin => DADP + H2O + Oxidized thioredoxin  (cytosol)
   Genes: RIBONUCLEOSIDE-DIP-REDUCTI-CPLX

2. Nucleoside-diphosphate kinase (ATP:dADP), EC 2.7.4.6
   ATP + DADP <=> ADP + DATP  (cytosol)
   Genes: NUCLEOSIDE-DIP-KIN-CPLX

3. Ribonucleoside-diphosphate reductase (UDP), EC 1.17.4.1
   Reduced thioredoxin + UDP => DUDP + H2O + Oxidized thioredoxin  (cytosol)
   Genes: RIBONUCLEOSIDE-DIP-REDUCTI-CPLX

4. Nucleoside-diphosphate kinase (ATP:dUDP), EC 2.7.4.6
   ATP + DUDP <=> ADP + DUTP  (cytosol)
   Genes: NUCLEOSIDE-DIP-KIN-CPLX

5. DUTP diphosphatase, EC 3.6.1.-, 3.6.1.23, 3.6.1.9
   DUTP + H2O => DUMP + H+ + Diphosphate  (cytosol)
   Genes: DUTP-PYROP-CPLX

6. Thymidylate synthase, EC 2.1.1.45
   DUMP + 5,10-Methylenetetrahydrofolate => 7,8-Dihydrofolate + DTMP  (cytosol)
   Genes: THYMIDYLATESYN-CPLX

7. DTMP kinase, EC 2.7.4.13, 2.7.4.12, 2.7.4.9
   ATP + DTMP <=> ADP + DTDP  (cytosol)
   Genes: CPLX0-8260

8. Nucleoside-diphosphate kinase (ATP:dTDP), EC 2.7.4.6
   ATP + DTDP <=> ADP + DTTP  (cytosol)
   Genes: NUCLEOSIDE-DIP-KIN-CPLX

9. UMP kinase, EC 2.7.4.4, 2.7.4.22, 2.7.4.14
   ATP + UMP <=> ADP + UDP  (cytosol)
   Genes: UMPKI-CPLX

10. Adenylate kinase, EC 2.7.4.3
   AMP + ATP <=> 2 ADP  (cytosol)
   Genes: ADENYL-KIN-MONOMER

11. Nucleoside-diphosphate kinase (ATP:UDP), EC 2.7.4.6
   ATP + UDP <=> ADP + UTP  (cytosol)
   Genes: NUCLEOSIDE-DIP-KIN-CPLX

12. Nucleoside-diphosphate kinase (ATP:GDP), EC 2.7.4.6
   ATP + GDP <=> ADP + GTP  (cytosol)
   Genes: NUCLEOSIDE-DIP-KIN-CPLX

13. Guanylate kinase (GMP:ATP), EC 2.7.4.8
   ATP + GMP <=> ADP + GDP  (cytosol)
   Genes: GUANYL-KIN-CPLX

14. Ribonucleoside-diphosphate reductase (ADP) (glutaredoxin)
   ADP + Glutaredoxin (reduced) => DADP + Glutaredoxin (oxidized) + H2O  (cytosol)
   Genes: RIBONUCLEOSIDE-DIP-REDUCTII-CPLX

15. Ribonucleoside-diphosphate reductase (GDP) (glutaredoxin)
   GDP + Glutaredoxin (reduced) => DGDP + Glutaredoxin (oxidized) + H2O  (cytosol)
   Genes: RIBONUCLEOSIDE-DIP-REDUCTII-CPLX

16. Nucleoside-diphosphate kinase (ATP:dGDP), EC 2.7.4.6
   ATP + DGDP <=> ADP + DGTP  (cytosol)
   Genes: NUCLEOSIDE-DIP-KIN-CPLX

17. Ribonucleoside-diphosphate reductase (GDP), EC 1.17.4.1
   GDP + Reduced thioredoxin => DGDP + H2O + Oxidized thioredoxin  (cytosol)
   Genes: RIBONUCLEOSIDE-DIP-REDUCTI-CPLX

18. Nucleoside-triphosphatase (CTP), EC 3.6.1.5, 3.6.1.15
   CTP + H2O => CDP + H+ + Phosphate  (cytosol)
   Genes: G7841-MONOMER

19. Ribonucleoside-diphosphate reductase (CDP), EC 1.17.4.1
   CDP + Reduced thioredoxin => DCDP + H2O + Oxidized thioredoxin  (cytosol)
   Genes: RIBONUCLEOSIDE-DIP-REDUCTI-CPLX

20. Nucleoside-diphosphate kinase (ATP:dCDP), EC 2.7.4.6
   ATP + DCDP <=> ADP + DCTP  (cytosol)
   Genes: NUCLEOSIDE-DIP-KIN-CPLX